One subsystem of Path2Models BMID000000141023, a genome-scale metabolic model of Vibrio vulnificus (strain MO6-24/O): 20 reactions and 36 genes.
The model assigns no subsystems; reactions are grouped by the KEGG pathway of their KEGG reaction, so a group may be only a fragment of its pathway. Arrows are two-way because the pipeline did not curate directions.

1. L-aspartate:oxygen oxidoreductase, EC 1.4.3.16
   H(+) + hydrogen peroxide + Iminoaspartate ⇌ dioxygen + L-aspartate(1-)  (intracellular)
   Genes: VVMO6_00467 or MetaCyc_GJJH_529_MONOMER

2. L-aspartate:NADP+ oxidoreductase (deaminating), EC 1.4.1.21
   H(+) + H(+) + Iminoaspartate + NADPH ⇌ L-aspartate(1-) + NADP(+)  (intracellular)
   Genes: VVMO6_00467

3. L-aspartate:NAD+ oxidoreductase (deaminating), EC 1.4.1.21
   H(+) + H(+) + NADH(2-) + Iminoaspartate ⇌ L-aspartate(1-) + NAD(+)  (intracellular)
   Genes: VVMO6_00467

4. deamido-NAD+:ammonia ligase (AMP-forming), EC 6.3.1.5, 6.3.5.1
   H(+) + diphosphate(3-) + AMP + NAD(+) ⇌ NH4(+) + ATP + deamido-NAD(2-)  (intracellular)
   Genes: VVMO6_03366 or MetaCyc_GJJH_3497_MONOMER

5. Deamino-NAD+ nucleotidohydrolase, EC 3.6.1.22, 3.6.1.9
   H2O + deamido-NAD(2-) ⇌ 2 H(+) + AMP + nicotinate beta-D-ribonucleotide  (intracellular)
   Genes: VVMO6_00167

6. Nicotinate-nucleotide:pyrophosphate phosphoribosyltransferase (carboxylating), EC 2.4.2.19
   2 H(+) + 5-phosphoribosyl diphosphate + quinolinate(2-) ⇌ diphosphate(3-) + CO(2) + nicotinate beta-D-ribonucleotide  (intracellular)
   Genes: VVMO6_00528 or MetaCyc_GJJH_598_MONOMER

7. Nicotinate D-ribonucleotide phosphohydrolase, EC 3.1.3.5
   nicotinate beta-D-ribonucleotide + H2O ⇌ beta-D-ribosylnicotinate + phosphate  (intracellular)
   Genes: VVMO6_00494 or VVMO6_02114 or VVMO6_02288 or VVMO6_03733

8. Nicotinate D-ribonucleoside:orthophosphate ribosyltransferase, EC 2.4.2.1
   H(+) + nicotinate + alpha-D-ribose 1-phosphate(2-) ⇌ beta-D-ribosylnicotinate + phosphate  (intracellular)
   Genes: VVMO6_00625 or VVMO6_03310

9. ATP:nicotinamide-nucleotide adenylyltransferase, EC 2.7.7.1, 2.7.7.18
   H(+) + nicotinate beta-D-ribonucleotide + ATP ⇌ diphosphate(3-) + deamido-NAD(2-)  (intracellular)
   Genes: VVMO6_03367 or MetaCyc_GJJH_3498_MONOMER

10. Deamido-NAD+:L-glutamine amido-ligase (AMP-forming), EC 6.3.1.5, 6.3.5.1
   H2O + ATP + deamido-NAD(2-) + L-glutamine zwitterion ⇌ H(+) + diphosphate(3-) + AMP + NAD(+) + L-glutamate  (intracellular)
   Genes: VVMO6_03366 or MetaCyc_GJJH_3497_MONOMER

11. NAD+ phosphohydrolase, EC 3.6.1.22, 3.6.1.9, 6.5.1.2
   H2O + NAD(+) ⇌ 2 H(+) + AMP + beta-nicotinamide D-ribonucleotide  (intracellular)
   Genes: VVMO6_00167 or MetaCyc_GJJH_188_MONOMER

12. ATP:nicotinamide-nucleotide adenylyltransferase, EC 2.7.7.1, 2.7.7.18
   H(+) + ATP + beta-nicotinamide D-ribonucleotide ⇌ diphosphate(3-) + NAD(+)  (intracellular)
   Genes: VVMO6_03367

13. ATP:NAD+ 2'-phosphotransferase, EC 2.7.1.23
   H(+) + NADP(+) + ADP ⇌ ATP + NAD(+)  (intracellular)
   Genes: VVMO6_02393 or VVMO6_00142 or VVMO6_03796 or VVMO6_03797 or MetaCyc_GJJH_2496_MONOMER

14. NADPH:NAD+ oxidoreductase, EC 1.6.1.1, 1.6.1.2
   NADPH + NAD(+) ⇌ NADH(2-) + NADP(+)  (intracellular)
   Genes: VVMO6_00142 or VVMO6_03796 or VVMO6_03797 or VVMO6_02393 or MetaCyc_GJJH_4032_MONOMER or MetaCyc_GJJH_3930_MONOMER or MetaCyc_GJJH_3931_MONOMER or MetaCyc_GJJH_153_MONOMER

15. NADP+ 2'-phosphohydrolase, EC 3.1.3.-
   H2O + NADP(+) ⇌ NAD(+) + phosphate  (intracellular)

16. Nicotinate D-ribonucleotide:diphosphate phosphoribosyltransferase, EC 2.4.2.11
   H(+) + nicotinate + 5-phosphoribosyl diphosphate ⇌ diphosphate(3-) + nicotinate beta-D-ribonucleotide  (intracellular)
   Genes: VVMO6_01252 or MetaCyc_GJJH_1326_MONOMER

17. Nicotinamide ribonucleotide phosphohydrolase, EC 3.1.3.5
   H2O + beta-nicotinamide D-ribonucleotide ⇌ beta-nicotinamide D-riboside + phosphate  (intracellular)
   Genes: VVMO6_00494 or VVMO6_02114 or VVMO6_02288 or VVMO6_03733 or MetaCyc_GJJH_3554_MONOMER or MetaCyc_GJJH_3867_MONOMER or MetaCyc_GJJH_556_MONOMER or MetaCyc_GJJH_1801_MONOMER or MetaCyc_GJJH_2376_MONOMER

18. N-Ribosylnicotinamide:orthophosphate ribosyltransferase, EC 2.4.2.1
   H(+) + nicotinamide + alpha-D-ribose 1-phosphate(2-) ⇌ beta-nicotinamide D-riboside + phosphate  (intracellular)
   Genes: VVMO6_00625 or VVMO6_03310

19. Nicotinamide amidohydrolase, EC 3.5.1.19
   H2O + nicotinamide ⇌ NH4(+) + nicotinate  (intracellular)
   Genes: VVMO6_01254 or MetaCyc_GJJH_1328_MONOMER

20. glycerone phosphate:iminosuccinate alkyltransferase (cyclizing), EC 2.5.1.72
   Iminoaspartate + glycerone phosphate ⇌ 2 H2O + quinolinate(2-) + phosphate  (intracellular)
   Genes: VVMO6_01039 or MetaCyc_GJJH_1112_MONOMER

Subsystem: Nicotinate and nicotinamide metabolism